Biotin metabolism in Paenibacillus sanguinis 2301083 = DSM 16941
Subsystem of 1122925.3 (emmamglass/ProbioticsAndWomensHealth), a genome-scale metabolic model of Paenibacillus sanguinis 2301083 = DSM 16941. It holds 5 reactions and 5 genes.
The model file names no subsystems; reactions are grouped by the subsystem or pathway that their identifiers have in BiGG, VMH, KEGG or MetaCyc, so a group may be only a fragment of its pathway.
Gene identifiers with a prefix, such as daq:DAQ1742_01614, appear to be sequence matches in KEGG and can belong to other species.

- S-Adenosyl-L-methionine + Malonyl-CoA <-> Malonyl-CoA methyl ester + S-Adenosyl-homocysteine in the cytosol. S-Adenosyl-L-Methionine:Malonyl-Coa O-Methyltransferase (EC 2.1.1.197), encoded by daq:DAQ1742_01614.
- BIOT + ATP -> Biotinyl-5-AMP + PPi in the cytosol. Biotin:CoA ligase (AMP-forming) (EC 6.2.1.11, 6.3.4.10, 6.3.4.11), encoded by wci:WS105_0555 or plen:EIM92_14410.
- Apo-[carboxylase] + Biotinyl-5-AMP <-> Holo-[carboxylase] + AMP + 2 H+ in the cytosol. Biotinyl-5'-AMP:apo-[carboxylase] ligase (AMP-forming) (EC 6.3.4.10, 6.3.4.11, 6.3.4.15), encoded by wci:WS105_0555 or plen:EIM92_14410.
- 7-8-Diaminononanoate + ATP + CO2 -> Dethiobiotin + ADP + Phosphate + 3 H+ in the cytosol. 7,8-Diaminononanoate:carbon-dioxide cyclo-ligase (EC 6.3.3.3), encoded by sgl:SG1466.
- O-[S-(6-methoxycarbonylhexanoyl)pantetheine-4'-phosphoryl]-L-serine(1-) residue + H2O <-> 7-Hydroxy-7-oxoheptanoyl-[acyl-carrier protein] + Methanol in the cytosol. Pimelyl-[Acyl-Carrier Protein] Methyl Ester Hydrolase (EC 3.1.1.85), encoded by fad:CDH04_04940.

Genes: daq:DAQ1742_01614, wci:WS105_0555, plen:EIM92_14410, sgl:SG1466, fad:CDH04_04940